glyoxylate assimilation in Pseudomonas putida KT2440
Subsystem of RA7 (SystemsBioinformatics/pub-data), a genome-scale metabolic model of Pseudomonas putida KT2440. It holds 4 reactions and 6 genes.

reaction | equation | compartment | EC | gene rule | PMID
carbonate dehydratase;beta-carbonic anhydrase | hydrogencarbonate + H+ <-> CO2 + H2O | system | 4.2.1.1 | PP_0100 | 2433278
malonic semialdehyde reductase;malonate semialdehyde reductase;3-hydroxypropionate:NADP+ oxidoreductase | 3-oxopropanoate + NADPH + H+ -> 3-hydroxypropanoate + NADP+ | system | 1.1.1.298 | PP_0302 or PP_0488 | -
acetyl/propionyl-coa carboxylase alpha chain;acetyl-CoA carboxylase;acetyl CoA carboxytransferase;acetyl-CoA carboxyltransferase;Biotin carboxylase;acetyl-CoA carboxytransferase | acetyl-CoA + a [BCCP dimer]-N6-carboxybiotinyl-L-lysine -> malonyl-CoA + a [BCCP dimer]-N6-biotinyl-L-lysine | system | - | PP_1607 or PP_1996 | -
biotin carboxylase;Biotin carboxylase | ATP + hydrogencarbonate + a [BCCP dimer]-N6-biotinyl-L-lysine -> ADP + H+ + phosphate + a [BCCP dimer]-N6-carboxybiotinyl-L-lysine | system | 6.3.4.14 | PP_0558 | -

Genes: PP_0100, PP_1607, PP_1996, PP_0558, PP_0302, PP_0488